One subsystem of 1261061.4 (emmamglass/Gardnerella_Pangenome), a genome-scale metabolic model of Gardnerella pickettii JCP7719: 6 reactions and 5 genes.
The model file names no subsystems; reactions are grouped by the subsystem or pathway that their identifiers have in BiGG, VMH, KEGG or MetaCyc, so a group may be only a fragment of its pathway.
Gene identifiers with a prefix, such as gvg:HMPREF0421_20811, appear to be sequence matches in KEGG and can belong to other species.

reaction | equation | compartment | EC | gene rule | PMID
CTP:phosphatidate cytidyltransferase | CTP + 1,2-diacyl-sn-glycerol 3-phosphate <=> CDP-diacylglycerol + PPi | cytosol | 2.7.7.41 | gvg:HMPREF0421_20811 | -
CDPdiacylglycerol:sn-glycerol-3-phosphate 3-phosphatidyltransferase | Glycerol-3-phosphate + CDP-diacylglycerol <=> Phosphatidylglycerophosphate + CMP + H+ | cytosol | 2.7.8.5 | gvg:HMPREF0421_20870 or gvh:HMPREF9231_0710 | -
Cdp-Diacylglycerol:Phosphatidylglycerol 3-Phosphatidyltransferase | CDP-diacylglycerol + Phosphatidylglycerol <=> Cardiolipin + CMP + H+ | cytosol | 2.7.8.- | gvg:HMPREF0421_20814 | -
1.1.1.8-RXN | NAD + Glycerol-3-phosphate <=> NADH + H+ + Glycerone-phosphate | cytosol | 1.1.1.8, 1.1.1.94 | gvh:HMPREF9231_1244 | -
Glycerol-3-Phosphate Dehydrogenase (Nad(P)+)-(Nadp) | NADP + Glycerol-3-phosphate <=> NADPH + H+ + Glycerone-phosphate | cytosol | 1.1.1.94 | gvh:HMPREF9231_1244 | -
2,3-bis-(O-phytanyl)-sn-glycerol 1-phosphate:acceptor oxidoreductase | A + (2S)-2,3-bis{[(3R,7R,11R)-3,7,11,15-tetramethylhexadecyl]oxy}propyl phosphate <=> 2,3-Bis-O-(geranylgeranyl)glycerol 1-phosphate + AH2 | cytosol | 1.3.99.34 | - | -

Genes: gvg:HMPREF0421_20811, gvg:HMPREF0421_20870, gvh:HMPREF9231_0710, gvg:HMPREF0421_20814, gvh:HMPREF9231_1244

Subsystem: Glycerophospholipid metabolism